AGORA2 Salmonella enterica subsp enterica serovar Typhimurium str STm10: ROS detoxification
Organism: Salmonella enterica subsp enterica serovar Typhimurium str STm10
3 reactions and 10 genes.

1. Superoxide Dismutase (SPODM), EC 1.15.1.1
   2 H+ + 2 superoxide → Hydrogen peroxide + O2  (cytosol)
   Genes: B578_RS47140 or B578_RS40640 or (B578_RS40600 or B578_RS48590) or WP_000122635.1
   KEGG R00275; MetaNetX MNXR104498

2. hydrogen peroxide reductase (thioredoxin) (THIORDXi), EC 1.11.1.7
   Hydrogen peroxide + Reduced thioredoxin → 2 H2O + Oxidized thioredoxin  (cytosol)
   Genes: B578_RS41990
   MetaNetX MNXR84323

3. Hydrogen-Peroxide:Hydrogen-Peroxide Oxidoreductase Ec:1.11.1.6 (r0010)
   2 Hydrogen peroxide → 2 H2O + O2  (cytosol)
   Genes: (B578_RS47390 or WP_000019119.1 or WP_000488349.1 or B578_RS41185) or (WP_000488349.1 or B578_RS47390 or WP_000019119.1 or B578_RS41185)
   MetaNetX MNXR1045